Path2Models BMID000000141135: Methane metabolism
Organism: Sulcia muelleri (strain GWSS)
3 reactions and 5 genes.
The model assigns no subsystems; reactions are grouped by the KEGG pathway of their KEGG reaction, so a group may be only a fragment of its pathway. Arrows are two-way because the pipeline did not curate directions.

1. pyruvate:ferredoxin 2-oxidoreductase (CoA-acetylating) (MNXR56605_i), EC 1.2.7.-, 1.2.7.1
   H(+) + CO(2) + reduced ferredoxin + acetyl-CoA(4-) <=> CoA + oxidized ferredoxin + pyruvate  (intracellular)
   Genes: SMGWSS_103 or SMGWSS_182 or SMGWSS_212 or SMGWSS_254 or SMGWSS_255
   KEGG R01196

2. 2-phospho-D-glycerate hydro-lyase (phosphoenolpyruvate-forming) (MNXR1898_i), EC 4.2.1.11
   H2O + phosphoenolpyruvate <=> 2-phospho-D-glycerate  (intracellular)
   KEGG R00658

3. 2-Phospho-D-glycerate 2,3-phosphomutase (MNXR4195_i), EC 5.4.2.1, 5.4.2.4
   3-phospho-D-glycerate <=> 2-phospho-D-glycerate  (intracellular)
   KEGG R01518

Genes: SMGWSS_103, SMGWSS_182, SMGWSS_212, SMGWSS_254, SMGWSS_255